Glycosaminoglycan degradation in Spirosoma linguale (strain ATCC 33905 / DSM 74 / LMG 10896)
Subsystem of Path2Models BMID000000141230, a genome-scale metabolic model of Spirosoma linguale (strain ATCC 33905 / DSM 74 / LMG 10896). It holds 3 reactions and 7 genes.
The model assigns no subsystems; reactions are grouped by the KEGG pathway of their KEGG reaction, so a group may be only a fragment of its pathway. Arrows are two-way because the pipeline did not curate directions.

1. R07809_c, EC 3.2.1.52
   H2O + MNXM9280 <-> N-acetyl-D-galactosamine + MNXM9325  (intracellular)
   Genes: Slin_1285 or Slin_2031 or Slin_3893 or Slin_4336 or Slin_6221 or Slin_6586

2. R07810_c, EC 3.2.1.52
   H2O + MNXM7904 <-> N-acetyl-D-galactosamine + MNXM9325  (intracellular)
   Genes: Slin_1285 or Slin_2031 or Slin_3893 or Slin_4336 or Slin_6221 or Slin_6586

3. MNXR17580_i, EC 3.2.1.31
   H2O + MNXM9339 <-> D-glucopyranuronate + MNXM9322  (intracellular)
   Genes: Slin_2419